One subsystem of KBase model GCF_001698145.1, a genome-scale metabolic model of Leuconostoc lactis: 18 reactions and 9 genes.
The model file names no subsystems; reactions are grouped by the subsystem or pathway that their identifiers have in BiGG, VMH, KEGG or MetaCyc, so a group may be only a fragment of its pathway.

1. biotin-carboxyl-carrier-protein:carbon-dioxide ligase (ADP-forming), EC 6.3.4.14
   ATP + H2CO3 + Holo-[carboxylase] <-> ADP + Phosphate + H+ + Carboxybiotin-carboxyl-carrier protein  (cytosol)
   Genes: BCR17_RS03530 and BCR17_RS02585 and BCR17_RS02595 and BCR17_RS05900

2. [Acyl-carrier-protein] acetyltransferase
   CoA + H+ + hexadecanoyl-acp <-> Palmitoyl-CoA + ACP  (cytosol)
   Genes: BCR17_RS02610

3. Malonyl-CoA:[acyl-carrier-protein] S-malonyltransferase, EC 2.3.1.39, 2.3.1.85, 2.3.1.86
   H+ + Malonyl-CoA + ACP <-> CoA + Malonyl-acyl-carrierprotein-  (cytosol)
   Genes: BCR17_RS02610

4. butyryl-[acyl-carrier protein]:malonyl-[acyl-carrier-protein] C-acyltransferase (decarboxylating), EC 2.3.1.179, 2.3.1.180, 2.3.1.41
   Butyryl-ACP + Malonyl-acyl-carrierprotein- -> CO2 + 3-Oxohexanoyl-[acp] + ACP  (cytosol)
   Genes: BCR17_RS02600 and BCR17_RS02625 and BCR17_RS02965

5. (3R)-3-Hydroxyhexanoyl-[acyl-carrier-protein]:NADP+ oxidoreductase, EC 1.1.1.100, 2.3.1.85, 2.3.1.86
   NADP + D-3-Hydroxyhexanoyl-[acp] <-> NADPH + 3-Oxohexanoyl-[acp]  (cytosol)
   Genes: BCR17_RS02605

6. acetyl-CoA:[acyl-carrier-protein] S-acetyltransferase, EC 2.3.1.179, 2.3.1.180, 2.3.1.38
   Acetyl-CoA + ACP <-> CoA + Acetyl-ACP  (cytosol)
   Genes: BCR17_RS02600 and BCR17_RS02625 and BCR17_RS02965

7. Acyl-[acyl-carrier-protein]:malonyl-[acyl-carrier-protein] C-acyltransferase (decarboxylating), EC 2.3.1.179, 2.3.1.180, 2.3.1.41
   Malonyl-acyl-carrierprotein- + Acetyl-ACP -> CO2 + Acetoacetyl-ACP + ACP  (cytosol)
   Genes: BCR17_RS02600 and BCR17_RS02625 and BCR17_RS02965

8. (3R)-3-Hydroxybutanoyl-[acyl-carrier protein]:NADP+ oxidoreductase, EC 1.1.1.100, 2.3.1.85, 2.3.1.86
   NADP + (R)-3-Hydroxybutanoyl-[acyl-carrier protein] <-> NADPH + Acetoacetyl-ACP  (cytosol)
   Genes: BCR17_RS02605

9. hexanoyl-[acyl-carrier protein]:malonyl-[acyl-carrier-protein] C-acyltransferase (decarboxylating), EC 2.3.1.179, 2.3.1.180, 2.3.1.41
   H+ + Hexanoyl-ACP + Malonyl-acyl-carrierprotein- -> CO2 + 3-oxooctanoyl-acp + ACP  (cytosol)
   Genes: BCR17_RS02600 and BCR17_RS02625 and BCR17_RS02965

10. (3R)-3-Hydroxyoctanoyl-[acyl-carrier-protein]:NADP+ oxidoreductase, EC 1.1.1.100, 2.3.1.85, 2.3.1.86
   NADP + (R)-3-Hydroxyoctanoyl-[acyl-carrier protein] <-> NADPH + H+ + 3-oxooctanoyl-acp  (cytosol)
   Genes: BCR17_RS02605

11. Decanoyl-[acyl-carrier protein]:malonyl-[acyl-carrier-protein] C-acyltransferase (decarboxylating), EC 2.3.1.179, 2.3.1.180, 2.3.1.41
   Decanoyl-ACP + Malonyl-acyl-carrierprotein- -> CO2 + 3-oxododecanoyl-acp + ACP  (cytosol)
   Genes: BCR17_RS02600 and BCR17_RS02625 and BCR17_RS02965

12. (3R)-3-Hydroxydodecanoyl-[acyl-carrier-protein]:NADP+ oxidoreductase, EC 1.1.1.100, 2.3.1.85, 2.3.1.86
   NADP + D-3-Hydroxydodecanoyl-[acp] <-> NADPH + 3-oxododecanoyl-acp  (cytosol)
   Genes: BCR17_RS02605

13. dodecanoyl-[acyl-carrier-protein]:malonyl-[acyl-carrier-protein] C-acyltransferase (decarboxylating), EC 2.3.1.179, 2.3.1.180, 2.3.1.41
   Dodecanoyl-ACP + Malonyl-acyl-carrierprotein- -> CO2 + 3-oxotetradecanoyl-acp + ACP  (cytosol)
   Genes: BCR17_RS02600 and BCR17_RS02625 and BCR17_RS02965

14. (3R)-3-Hydroxytetradecanoyl-[acyl-carrier-protein]:NADP+ oxidoreductase, EC 1.1.1.100, 2.3.1.85, 2.3.1.86
   NADP + HMA <-> NADPH + 3-oxotetradecanoyl-acp  (cytosol)
   Genes: BCR17_RS02605

15. Tetradecanoyl-[acyl-carrier protein]:malonyl-[acyl-carrier-protein] C-acyltransferase (decarboxylating), EC 2.3.1.179, 2.3.1.180, 2.3.1.41
   Myristoyl-ACP + Malonyl-acyl-carrierprotein- -> CO2 + 3-oxohexadecanoyl-acp + ACP  (cytosol)
   Genes: BCR17_RS02600 and BCR17_RS02625 and BCR17_RS02965

16. (3R)-3-Hydroxypalmitoyl-[acyl-carrier-protein]:NADP+ oxidoreductase, EC 1.1.1.100, 2.3.1.85, 2.3.1.86
   NADP + R-3-hydroxypalmitoyl-acyl-carrierprotein- <-> NADPH + 3-oxohexadecanoyl-acp  (cytosol)
   Genes: BCR17_RS02605

17. Octanoyl-[acyl-carrier protein]:malonyl-[acyl-carrier-protein] C-acyltransferase (decarboxylating), EC 2.3.1.179, 2.3.1.180, 2.3.1.41
   Octanoyl-ACP + Malonyl-acyl-carrierprotein- -> CO2 + 3-oxodecanoyl-acp + ACP  (cytosol)
   Genes: BCR17_RS02600 and BCR17_RS02625 and BCR17_RS02965

18. (3R)-3-Hydroxydecanoyl-[acyl-carrier-protein]:NADP+ oxidoreductase, EC 1.1.1.100, 2.3.1.85, 2.3.1.86
   NADP + (R)-3-Hydroxydecanoyl-[acyl-carrier protein] <-> NADPH + H+ + 3-oxodecanoyl-acp  (cytosol)
   Genes: BCR17_RS02605

Subsystem: Fatty acid biosynthesis